A KEGG organism pathway
Organism: Brevibacterium sp. JSBI002 (Prokaryotes > Bacteria > Actinomycetota > Brevibacterium)
The steps and any description are KEGG's general ones. This genome's genes are matched to them by orthology.
Only part of this genome's gene assignments is listed here.

Genes:
* LJ362_09880: N-acetylmuramoyl-L-alanine amidase [K01448; EC 3.5.1.28]

This pathway is Cationic antimicrobial peptide (CAMP) resistance - Brevibacterium sp. JSBI002.
KEGG pathway brej01503
Class: Human Diseases > Drug resistance: antimicrobial
